One subsystem of TBhypo2152 (celawson87/reverseEcology), a genome-scale metabolic model of an organism or community that the file does not name: 3 reactions and 1 gene.
The model file names no subsystems; reactions are grouped by the subsystem or pathway that their identifiers have in BiGG, VMH, KEGG or MetaCyc, so a group may be only a fragment of its pathway.

reaction | equation | compartment | EC | gene rule | PMID
Propinol adenylate:CoA ligase (AMP-forming) | CoA + Propionyladenylate -> AMP + Propionyl-CoA | cytosol | 6.2.1.1, 6.2.1.17 | TBhypo2152_CDS_301 | -
Propanoate:CoA ligase (ADP-forming) | ATP + CoA + Propionate <-> ADP + Phosphate + Propionyl-CoA | cytosol | 6.2.1.13 | unknown gene and TBhypo2152_CDS_301 | -
Propanoate:CoA ligase (AMP-forming) | PPi + Propionyladenylate -> ATP + H+ + Propionate | cytosol | 6.2.1.1, 6.2.1.17 | TBhypo2152_CDS_301 | -

Subsystem: Propanoate metabolism